# ABC transporters - Prochlorococcus marinus MIT 9515
KEGG pathway pmc02010
Organism: Prochlorococcus marinus MIT 9515 (Prokaryotes > Bacteria > Cyanobacteriota > Prochlorococcus)
Genes are placed on KEGG's reference pathway by orthology. The organism may not use every step.
Class: Environmental Information Processing > Membrane transport

The ATP-binding cassette (ABC) transporters form one of the largest known protein families, and are widespread in bacteria, archaea, and eukaryotes. They couple ATP hydrolysis to active transport of a wide variety of substrates such as ions, sugars, lipids, sterols, peptides, proteins, and drugs. The structure of a prokaryotic ABC transporter usually consists of three components; typically two integral membrane proteins each having six transmembrane segments, two peripheral proteins that bind and hydrolyze ATP, and a periplasmic (or lipoprotein) substrate-binding protein. Many of the genes for the three components form operons as in fact observed in many bacterial and archaeal genomes. On the other hand, in a typical eukaryotic ABC transporter, the membrane spanning protein and the ATP-binding protein are fused, forming a multi-domain protein with the membrane-spanning domain (MSD) and the nucleotide-binding domain (NBD).

## Interactions and regulation (reference wiring, genes placed by orthology)
Key: -> activation, -| inhibition, => induced expression, =| repressed expression, --- binding, -+- dissociation, ..> indirect effect, -/- lost interaction, ... state change.
Orthophosphate is linked to the complex of pstB + pstA + pstC + P9515_12191 [pstS] (relation type not given)
Orthophosphoric monoester is linked to the complex of P9515_07451 [phnC] + P9515_07441 [phnE] + phnD (relation type not given)
Fe3+ is linked to the complex of potA + thiP + afuA (relation type not given)
L-Amino acid is linked to the complex of glnQ + P9515_12301 [aapM] + P9515_12311 [aapQ] + P9515_12321 [aapJ] (relation type not given)
Lipopolysaccharide is linked to the complex of P9515_08191 [lptB] + P9515_15721 [lptG] (relation type not given)
Phospholipid is linked to the complex of P9515_03231 [mlaF] + P9515_14851 [mlaE] + P9515_03221 [mlaD] (relation type not given)
Manganese is linked to the complex of P9515_06671 [mntA] + P9515_06681 [mntB] + P9515_06661 [mntC] (relation type not given)
Biotin is linked to P9515_09971 [bioY] (relation type not given)
Biotin is linked to the complex of cbiQ + P9515_01391 [ecfA1] + P9515_09971 [bioY] + P9515_07391 [ecfA2] (relation type not given)

## Genes
afuA (P9515_13311): putative iron ABC transporter, substrate binding protein [K02012]
thiP (P9515_05531): putative iron ABC transporter [K02011]
potA (P9515_07781): ABC transporter, ATP binding component, possibly iron transporter [K02010; EC 7.2.2.7]
P9515_03221: possible ABC transporter [K02067]
P9515_14851: possible transporter, membrane component [K02066]
P9515_03231: possible ABC transporter, ATP binding component [K02065]
P9515_12191: ABC transporter, substrate binding protein, phosphate [K02040]
pstC (P9515_08661): putative phosphate ABC transporter [K02037]
pstA (P9515_08651): putative phosphate ABC transporter [K02038]
pstB (P9515_08641): putative phosphate ABC transporter, ATP binding subunit [K02036; EC 7.3.2.1]
phnD (P9515_07461): Putative phosphonate binding protein for ABC transporter [K02044]
P9515_07441: putative phosphonate ABC transporter [K02042]
P9515_07451: Putative phosphonate ABC transporter [K02041; EC 7.3.2.2]
P9515_12321: ABC transporter for amino acids, substrate binding protein [K09969]
P9515_12311: ABC transporter for amino acids, membrane component [K09970]
P9515_12301: ABC transporter for amino acids, membrane component [K09971]
glnQ (P9515_12291): ABC-type polar amino acid transport system, ATPase component [K09972; EC 7.4.2.1]
P9515_06661: ABC transporter, substrate binding protein, possibly Mn [K11601]
P9515_06681: ABC transporter component, possibly Mn transport [K11602]
P9515_06671: ABC transporter, ATP binding domain, possibly Mn transporter [K11603; EC 7.2.2.5]
P9515_09971: conserved hypothetical protein [K03523]
cbiQ (P9515_04541): possible cobalt transport protein [K16785]
P9515_01391: possible ABC transporter, ATP-binding component [K16786; EC 7.-.-.-]
P9515_07391: possible ABC transporter, ATP-binding component [K16787; EC 7.-.-.-]
P9515_15721: possible permease [K11720]
P9515_08191: possible ABC transporter, ATP binding component [K06861; EC 7.5.2.5]
P9515_10371: ABC transporter, multidrug efflux family [K18889]
P9515_06251: putative multidrug efflux ABC transporter [K18890]
P9515_00741: ABC transporter, ATP binding protein [K02471]
